AGORA2 Staphylococcus aureus subsp aureus 091751: Cell wall biosynthesis
Organism: Staphylococcus aureus subsp aureus 091751
74 reactions and 32 genes.

reaction | equation | compartment | EC | gene rule | PMID
CDP-glycerol polyglycerophosphate glycerophosphotransferase | N-Acetyl-beta-D-mannosaminyl-1,4-N-acetyl-D- glucosaminyldiphosphoundecaprenol + 45 CDPglycerol <-> 45 CMP + 45 H+ + Prenol-45n teichoic acid | cytosol | - | unknown gene and S091751_RS11940 | -
D-alanine-polyphosphoribitol ligase | 45 D-alanine + 45 ATP + Prenol-45n teichoic acid -> 45 AMP + 45 H2O + 45 Diphosphate + Prenol-45n teichoic acid-alanine substituted | cytosol | - | S091751_RS06170 and S091751_RS06185 and S091751_RS06180 and S091751_RS06175 | -
Teichoic acid D-alanine substituted export | Peptidoglycan polymer (n-1 subunits) + Prenol-45n teichoic acid-alanine substituted <-> glycerol teichoic acid (n=45), linked, D-ala substituted + Undecaprenyl phosphate | cytosol | - | (S091751_RS08265 or S091751_RS11950) and (S091751_RS08260 or S091751_RS11945) | -
UDP-N-acetylglucosamine:undecaprenylphosphate N-acetylglucosamine -1-phosphate transferase | UDP-N-acetyl-alpha-D-glucosamine(2-) + Undecaprenyl phosphate -> UMP + Undecaprenyl diphospho N-acetyl-glucosamine | cytosol | 2.7.8.33 | S091751_RS17445 | -
Minor teichoic acid synthesis (n=30) | H2O + 30 UDP-N-acetyl-D-galactosamine(2-) + 30 UDPglucose <-> minor teichoic acid (acetylgalactosamine glucose phosphate, n=30) + 30 UDP + 30 UMP | cytosol | - | - | -
teichuronic acid n=45 unlinked GalNAc-GlcA repeated | 45 UDP-N-acetyl-D-galactosamine(2-) + 45 UDP-D-glucuronate <-> 45 H+ + teichuronic acid (GlcA + GalNac, 45 repeating unit) + 45 UDP + 45 UMP | cytosol | - | unknown genes and S091751_RS08005 and unknown genes | -
phospho-N-acetylmuramoyl-pentapeptide-transferase (gamma-glutamate) | UDP-N-acetylmuramoyl-L-alanyl-gamma-D-glutamyl-L-lysyl-D-alanyl-D-alanine + Undecaprenyl phosphate -> Undecaprenyl-diphospho-N-acetylmuramoyl-L-alanyl-gamma-D-glutamyl-L-lysyl-D-alanyl-D-alanine + UMP | cytosol | 2.7.8.13 | S091751_RS10625 | -
UDP-N-acetylglucosamine-N-acetylmuramyl-(pentapeptide)pyrophosphoryl-undecaprenol N-acetylglucosamine transferase | Undecaprenyl-diphospho-N-acetylmuramoyl-L-alanyl-gamma-D-glutamyl-L-lysyl-D-alanyl-D-alanine + UDP-N-acetyl-alpha-D-glucosamine(2-) -> H+ + Undecaprenyl-diphospho-N-acetylmuramoyl-(N-acetylglucosamine)-L-alanyl-gamma-D-glutamyl-L-lysyl-D-alanyl-D-alanine + UDP | cytosol | 2.4.1.227 | S091751_RS11120 | -
glutamine synthetase (uaaGgla) | ATP + Ammonium + Undecaprenyl-diphospho-N-acetylmuramoyl-(N-acetylglucosamine)-L-alanyl-gamma-D-glutamyl-L-lysyl-D-alanyl-D-alanine -> ADP + H+ + phosphate + Undecaprenyl-diphospho-N-acetylmuramoyl-(N-acetylglucosamine)-L-alanyl-D-isoglutaminyl-L-lysyl-D-alanyl-D-alanine | cytosol | 6.3.1.2 | S091751_RS16240 | -
phospho-N-acetylmuramoyl-pentapeptide-transferase (meso-2,6-diaminopimelate) | Undecaprenyl phosphate + UDP-N-acetylmuramoyl-L-alanyl-D-glutamyl-meso-2,6-diaminopimeloyl-D-alanyl-D-alanine -> Undecaprenyl-diphospho-N-acetylmuramoyl-L-alanyl-D-glutamyl-meso-2,6-diaminopimeloyl-D-alanyl-D-alanine + UMP | cytosol | 2.7.8.13 | S091751_RS10625 | -
UDP-N-acetylglucosamine-N-acetylmuramyl-(pentapeptide)pyrophosphoryl-undecaprenol N-acetylglucosamine transferase | UDP-N-acetyl-alpha-D-glucosamine(2-) + Undecaprenyl-diphospho-N-acetylmuramoyl-L-alanyl-D-glutamyl-meso-2,6-diaminopimeloyl-D-alanyl-D-alanine -> H+ + Undecaprenyl-diphospho-N-acetylmuramoyl-(N-acetylglucosamine)-L-ala-D-glu-meso-2,6-diaminopimeloyl-D-ala-D-ala + UDP | cytosol | 2.4.1.227 | S091751_RS11120 | -
glutamine synthetase (uaagmda) | ATP + Ammonium + Undecaprenyl-diphospho-N-acetylmuramoyl-(N-acetylglucosamine)-L-ala-D-glu-meso-2,6-diaminopimeloyl-D-ala-D-ala -> ADP + H+ + phosphate + Undecaprenyl-diphospho-N-acetylmuramoyl-(N-acetylglucosamine)-L-alanyl-D-glutaminyl-meso-2,6-diaminopimeloyl-D-alanyl-D-alanine | cytosol | 6.3.1.2 | S091751_RS16240 | -
Peptidoglycan subunit synthesis | Peptidoglycan polymer (n-1 subunits) + H+ + Undecaprenyl-diphospho-N-acetylmuramoyl-(N-acetylglucosamine)-L-ala-D-glu-meso-2,6-diaminopimeloyl-D-ala-D-ala -> Peptidoglycan polymer (n subunits) + CO2 + Undecaprenyl diphosphate | cytosol | - | S091751_RS09810 or S091751_RS15205 | -
undecaprenyl-diphosphatase | H2O + Undecaprenyl diphosphate -> H+ + phosphate + Undecaprenyl phosphate | cytosol | 3.6.1.27 | S091751_RS10055 | -
Teichoic acid glucose substituted export | Peptidoglycan polymer (n-1 subunits) + Prenol-45n teichoic acid-glucose substituted <-> glycerol teichoic acid (n=45), linked, glucose substituted + Undecaprenyl phosphate | cytosol | - | (S091751_RS11945 or S091751_RS08260) and (S091751_RS11950 or S091751_RS08265) | -
Teichoic acid unsubstituted export | Peptidoglycan polymer (n-1 subunits) + Prenol-45n teichoic acid <-> glycerol teichoic acid (n=45), linked, unsubstituted + Undecaprenyl phosphate | cytosol | - | (S091751_RS11945 or S091751_RS08260) and (S091751_RS08265 or S091751_RS11950) | -
Polyglycerol-phosphate alpha-glucosyltransferase | Prenol-45n teichoic acid + 45 UDPglucose <-> 45 H+ + Prenol-45n teichoic acid-glucose substituted + 45 UDP | cytosol | - | S091751_RS04625 or S091751_RS04630 or S091751_RS18150 | -
glucosamine-1-phosphate N-acetyltransferase | Acetyl-CoA + D-Glucosamine 1-phosphate -> N-Acetyl-D-glucosamine 1-phosphate + CoA + H+ | cytosol | 2.3.1.157 | 1137129.3.909_5_4.peg | -
glutamine synthetase (uaaAgld) | ATP + Ammonium + Undecaprenyl-diphospho-N-acetylmuramoyl-(N-acetylglucosamine)-L-alanyl-D-glutamyl-L-lysyl-D-alanyl-D-alanine -> ADP + H+ + phosphate + Undecaprenyl-diphospho-N-acetylmuramoyl-(N-acetylglucosamine)-L-alanyl-D-glutaminyl-L-lysyl-D-alanyl-D-alanine | cytosol | 6.3.1.2 | S091751_RS16240 | -
Hexadecanoyl(palmitoyl)-glycerol-3-phosphate O-acyltransferase | Glycerol 3-phosphate + fa6coa,Iso-C16:0 CoA Isohexadecanoyl-CoA <-> 1-hexadecanoyl-sn-glycerol 3-phosphate + CoA | cytosol | - | S091751_RS10400 and S091751_RS11315 | -
isoheptadecanoyl-UDP-glucosyltransferase (monoglucosyl) | 1,2-Diisoheptadecanoyl-sn-glycerol + UDPglucose <-> H+ + Monoglucosyl-1,2 diisoheptadecanoylglycerol + UDP | cytosol | - | S091751_RS13755 | -
isoheptadecanoyl-UDP-glucosyltransferase (diglucosyl) | Monoglucosyl-1,2 diisoheptadecanoylglycerol + UDPglucose <-> Diglucosyl-1,2 diisoheptadecanoylglycerol + H+ + UDP | cytosol | - | S091751_RS13755 | -
isoheptadecanoyl-lipoteichoic acid synthesis (n=24), linked, unsubstituted | 24 CDPglycerol + Diglucosyl-1,2 diisoheptadecanoylglycerol <-> 24 CMP + 24 H+ + Isoheptadecanoyllipoteichoic acid (n=24), linked, unsubstituted | cytosol | 2.7.8.12 | - | -
Isoheptadecanoyl-lipoteichoic acid synthesis n=24 linked glucose substituted | Isoheptadecanoyllipoteichoic acid (n=24), linked, unsubstituted + 24 UDPglucose <-> 24 H+ + Isoheptadecanoyllipoteichoic acid (n=24), linked, glucose substituted + 24 UDP | cytosol | - | S091751_RS18150 or S091751_RS04630 or S091751_RS04625 | -
Isoheptadecanoyl-lipoteichoic acid synthesis n=24 unlinked D-alanine substituted | 24 D-alanine + 24 ATP + Isoheptadecanoyllipoteichoic acid (n=24), linked, unsubstituted -> 24 AMP + 24 H2O + Isoheptadecanoyllipoteichoic acid (n=24), linked, D-alanine substituted + 24 Diphosphate | cytosol | - | S091751_RS06170 | -
isoheptadecanoyl-lipoteichoic acid synthesis (n=24), linked, N-acetylglucosamine substituted | Isoheptadecanoyllipoteichoic acid (n=24), linked, unsubstituted + 24 UDP-N-acetyl-alpha-D-glucosamine(2-) <-> 24 H+ + Isoheptadecanoyllipoteichoic acid (n=24), linked, N-acetyl-D-glucosamine + 24 UDP | cytosol | 2.7.8.- | S091751_RS17445 | -
isopentadecanoyl-UDP-glucosyltransferase (monoglucosyl) | 1,2-Diisopentadecanoyl-sn-glycerol + UDPglucose <-> H+ + Monoglucosyl-1,2 diisopentadecanoylglycerol + UDP | cytosol | - | S091751_RS13755 | -
isopentadecanoyl-UDP-glucosyltransferase (diglucosyl) | Monoglucosyl-1,2 diisopentadecanoylglycerol + UDPglucose <-> Diglucosyl-1,2 diisopentadecanoylglycerol + H+ + UDP | cytosol | - | S091751_RS13755 | -
isotetradecanoyl-UDP-glucosyltransferase (monoglucosyl) | 1,2-Diisotetradecanoyl-sn-glycerol + UDPglucose <-> H+ + Monoglucosyl-1,2 diisotetradecanoylglycerol + UDP | cytosol | - | S091751_RS13755 | -
isotetradecanoyl-UDP-glucosyltransferase (diglucosyl) | Monoglucosyl-1,2 diisotetradecanoylglycerol + UDPglucose <-> Diglucosyl-1,2 diisotetradecanoylglycerol + H+ + UDP | cytosol | - | S091751_RS13755 | -
isohexadecanoyl-UDP-glucosyltransferase (monoglucosyl) | 1,2-Diisohexadecanoyl-sn-glycerol + UDPglucose <-> H+ + Monoglucosyl-1,2 diisohexadecanoylglycerol + UDP | cytosol | - | S091751_RS13755 | -
isohexadecanoyl-UDP-glucosyltransferase (diglucosyl) | Monoglucosyl-1,2 diisohexadecanoylglycerol + UDPglucose <-> Diglucosyl-1,2 diisohexadecanoylglycerol + H+ + UDP | cytosol | - | S091751_RS13755 | -
Myristoyl-UDP-glucosyltransferase monoglucosyl | 1,2-Diacyl-sn-glycerol (ditetradecanoyl, n-C14:0) + UDPglucose <-> H+ + Monoglucosyl-1,2 dimyristoylglycerol + UDP | cytosol | - | S091751_RS13755 | -
Myristoyl-UDP-glucosyltransferase diglucosyl | Monoglucosyl-1,2 dimyristoylglycerol + UDPglucose <-> Diglucosyl-1,2 dimyristoylglycerol + H+ + UDP | cytosol | - | S091751_RS13755 | -
phosphoglucosamine mutase | D-Glucosamine 1-phosphate <-> D-Glucosamine 6-phosphate | cytosol | 5.4.2.10 | 1137129.3.2465_3.peg or 1137129.3.996_3.peg | -
Palmitoyl-UDP-glucosyltransferase monoglucosyl | 1,2-Diacyl-sn-glycerol (dihexadecanoyl, n-C16:0) + UDPglucose <-> H+ + Monoglucosyl-1,2 dipalmitoylglycerol + UDP | cytosol | - | S091751_RS13755 | -
Palmitoyl-UDP-glucosyltransferase diglucosyl | Monoglucosyl-1,2 dipalmitoylglycerol + UDPglucose <-> Diglucosyl-1,2 dipalmitoylglycerol + H+ + UDP | cytosol | - | S091751_RS13755 | -
Stearoyl-glycerol-3-phosphate O-acyltransferase | Glycerol 3-phosphate + Stearoyl-CoA (n-C18:0CoA) -> 1-octadecanoyl-sn-glycerol 3-phosphate + CoA | cytosol | - | S091751_RS10400 and S091751_RS11315 | -
Stearoyl-UDP-glucosyltransferase monoglucosyl | 1,2-Diacyl-sn-glycerol (dioctadecanoyl, n-C18:0) + UDPglucose -> H+ + Monoglucosyl-1,2 distearoylglycerol + UDP | cytosol | - | S091751_RS13755 | -
Stearoyl-UDP-glucosyltransferase diglucosyl | Monoglucosyl-1,2 distearoylglycerol + UDPglucose -> Diglucosyl-1,2 distearoylglycerol + H+ + UDP | cytosol | - | S091751_RS13755 | -
stearoyl-lipoteichoic acid synthesis (n=24), linked, unsubstituted | 24 CDPglycerol + Diglucosyl-1,2 distearoylglycerol <-> 24 CMP + 24 H+ + Stearoyllipoteichoic acid (n=24), linked, unsubstituted | cytosol | 2.7.8.12 | - | -
Stearoyl-lipoteichoic acsd synthesis n=24 linked glucose substituted | Stearoyllipoteichoic acid (n=24), linked, unsubstituted + 24 UDPglucose <-> 24 H+ + Stearoyllipoteichoic acid (n=24), linked, glucose substituted + 24 UDP | cytosol | - | S091751_RS18150 or S091751_RS04630 or S091751_RS04625 | -
Stearoyl-lipoteichoic acid synthesis n=24 unlinked D-alanine substituted | 24 D-alanine + 24 ATP + Stearoyllipoteichoic acid (n=24), linked, unsubstituted -> 24 AMP + 24 H2O + 24 Diphosphate + Stearoyllipoteichoic acid (n=24), linked, D-alanine substituted | cytosol | - | S091751_RS06170 | -
stearoyl-lipoteichoic acid synthesis (n=24), linked, N-acetylglucosamine substituted | Stearoyllipoteichoic acid (n=24), linked, unsubstituted + 24 UDP-N-acetyl-alpha-D-glucosamine(2-) <-> 24 H+ + Stearoyllipoteichoic acid (n=24), linked, N-acetyl-D-glucosamine + 24 UDP | cytosol | 2.7.8.- | S091751_RS17445 | -
Tetradecanoyl-CoA(myristoyl)-glycerol-3-phosphate O-acyltransferase | Glycerol 3-phosphate + Tetradecanoyl-CoA (n-C14:0CoA) <-> 1-tetradecanoyl-sn-glycerol 3-phosphate + CoA | cytosol | - | S091751_RS10400 and S091751_RS11315 | -
anteisoheptadecanoyl-lipoteichoic acid synthesis (n=24), linked, unsubstituted | 24 CDPglycerol + Diglucosyl-1,2 dianteisoheptadecanoylglycerol <-> Anteisoheptadecanoyllipoteichoic acid (n=24), linked, unsubstituted + 24 CMP + 24 H+ | cytosol | 2.7.8.12 | - | -
Anteisoheptadecanoyl-lipoteichoic acid synthesis n=24 linked glucose substituted | Anteisoheptadecanoyllipoteichoic acid (n=24), linked, unsubstituted + 24 UDPglucose <-> Anteisoheptadecanoyllipoteichoic acid (n=24), linked, glucose substituted + 24 H+ + 24 UDP | cytosol | - | S091751_RS04625 or S091751_RS18150 or S091751_RS04630 | -
Anteisoheptadecanoyl-lipoteichoic acid synthesis n=24 unlinked D-alanine substituted | Anteisoheptadecanoyllipoteichoic acid (n=24), linked, unsubstituted + 24 D-alanine + 24 ATP -> Anteisoheptadecanoyllipoteichoic acid (n=24), linked, D-alanine substituted + 24 AMP + 24 H2O + 24 Diphosphate | cytosol | - | S091751_RS06170 | -
anteisoheptadecanoyl-lipoteichoic acid synthesis (n=24), linked, N-acetylglucosamine substituted | Anteisoheptadecanoyllipoteichoic acid (n=24), linked, unsubstituted + 24 UDP-N-acetyl-alpha-D-glucosamine(2-) <-> Anteisoheptadecanoyllipoteichoic acid (n=24), linked, N-acetyl-D-glucosamine + 24 H+ + 24 UDP | cytosol | 2.7.8.- | S091751_RS17445 | -
Myristoyl-lipoteichoic acid synthesis n=24 linked glucose substituted | Myristoyllipoteichoic acid (n=24), linked, unsubstituted + 24 UDPglucose <-> 24 H+ + Myristoyllipoteichoic acid (n=24), linked, glucose substituted + 24 UDP | cytosol | - | S091751_RS04630 or S091751_RS18150 or S091751_RS04625 | -
Palmitoyl-lipoteichoic acid synthesis n=24 linked glucose substituted | Palmitoyllipoteichoic acid (n=24), linked, unsubstituted + 24 UDPglucose <-> 24 H+ + Palmitoyllipoteichoic acid (n=24), linked, glucose substituted + 24 UDP | cytosol | - | S091751_RS18150 or S091751_RS04630 or S091751_RS04625 | -
Anteisopentadecanoyl-lipoteichoic acid synthesis n=24 linked glucose substituted | Anteisopentadecanoyllipoteichoic acid (n=24), linked, unsubstituted + 24 UDPglucose <-> Anteisopentadecanoyllipoteichoic acid (n=24), linked, glucose substituted + 24 H+ + 24 UDP | cytosol | - | S091751_RS04625 or S091751_RS04630 or S091751_RS18150 | -
Isotetradecanoyl-lipoteichoic acid synthesis n=24 linked glucose substituted | Isotetradecanoyllipoteichoic acid (n=24), linked, unsubstituted + 24 UDPglucose <-> 24 H+ + Isotetradecanoyllipoteichoic acid (n=24), linked, glucose substituted + 24 UDP | cytosol | - | S091751_RS04630 or S091751_RS18150 or S091751_RS04625 | -
Isopentadecanoyl-lipoteichoic acid synthesis n=24 linked glucose substituted | Isopentadecanoyllipoteichoic acid (n=24), linked, unsubstituted + 24 UDPglucose <-> 24 H+ + Isopentadecanoyllipoteichoic acid (n=24), linked, glucose substituted + 24 UDP | cytosol | - | S091751_RS18150 or S091751_RS04630 or S091751_RS04625 | -
Isohexadecanoyl-lipoteichoic acid synthesis n=24 linked glucose substituted | Isohexadecanoyllipoteichoic acid (n=24), linked, unsubstituted + 24 UDPglucose <-> 24 H+ + Isohexadecanoyllipoteichoic acid (n=24), linked, glucose substituted + 24 UDP | cytosol | - | S091751_RS04625 or S091751_RS18150 or S091751_RS04630 | -
Myristoyl-lipoteichoic acid synthesis n=24 unlinked D-alanine substituted | 24 D-alanine + 24 ATP + Myristoyllipoteichoic acid (n=24), linked, unsubstituted -> 24 AMP + 24 H2O + Myristoyllipoteichoic acid (n=24), linked, D-alanine substituted + 24 Diphosphate | cytosol | - | S091751_RS06170 | -
Palmitoyl-lipoteichoic acid synthesis n=24 unlinked D-alanine substituted | 24 D-alanine + 24 ATP + Palmitoyllipoteichoic acid (n=24), linked, unsubstituted -> 24 AMP + 24 H2O + Palmitoyllipoteichoic acid (n=24), linked, D-alanine substituted + 24 Diphosphate | cytosol | - | S091751_RS06170 | -
Anteisopentadecanoyl-lipoteichoic acid synthesis n=24 unlinked D-alanine substituted | Anteisopentadecanoyllipoteichoic acid (n=24), linked, unsubstituted + 24 D-alanine + 24 ATP -> Anteisopentadecanoyllipoteichoic acid (n=24), linked, D-alanine substituted + 24 AMP + 24 H2O + 24 Diphosphate | cytosol | - | S091751_RS06170 | -
Isotetradecanoyl-lipoteichoic acid synthesis n=24 unlinked D-alanine substituted | 24 D-alanine + 24 ATP + Isotetradecanoyllipoteichoic acid (n=24), linked, unsubstituted -> 24 AMP + 24 H2O + Isotetradecanoyllipoteichoic acid (n=24), linked, D-alanine substituted + 24 Diphosphate | cytosol | - | S091751_RS06170 | -
Isopentadecanoyl-lipoteichoic acid synthesis n=24 unlinked D-alanine substituted | 24 D-alanine + 24 ATP + Isopentadecanoyllipoteichoic acid (n=24), linked, unsubstituted -> 24 AMP + 24 H2O + Isopentadecanoyllipoteichoic acid (n=24), linked, D-alanine substituted + 24 Diphosphate | cytosol | - | S091751_RS06170 | -
Isohexadecanoyl-lipoteichoic acid synthesis n=24 unlinked D-alanine substituted | 24 D-alanine + 24 ATP + Isohexadecanoyllipoteichoic acid (n=24), linked, unsubstituted -> 24 AMP + 24 H2O + Isohexadecanoyllipoteichoic acid (n=24), linked, D-alanine substituted + 24 Diphosphate | cytosol | - | S091751_RS06170 | -
myristoyl-lipoteichoic acid synthesis (n=24), linked, N-acetylglucosamine substituted | Myristoyllipoteichoic acid (n=24), linked, unsubstituted + 24 UDP-N-acetyl-alpha-D-glucosamine(2-) <-> 24 H+ + Myristoyllipoteichoic acid (n=24), linked, N-acetyl-D-glucosamine + 24 UDP | cytosol | 2.7.8.- | S091751_RS17445 | -
palmitoyl-lipoteichoic acid synthesis (n=24), linked, N-acetylglucosamine substituted | Palmitoyllipoteichoic acid (n=24), linked, unsubstituted + 24 UDP-N-acetyl-alpha-D-glucosamine(2-) <-> 24 H+ + Palmitoyllipoteichoic acid (n=24), linked, N-acetyl-D-glucosamine + 24 UDP | cytosol | 2.7.8.- | S091751_RS17445 | -
anteisopentadecanoyl-lipoteichoic acid synthesis (n=24), linked, N-acetylglucosamine substituted | Anteisopentadecanoyllipoteichoic acid (n=24), linked, unsubstituted + 24 UDP-N-acetyl-alpha-D-glucosamine(2-) <-> Anteisopentadecanoyllipoteichoic acid (n=24), linked, N-acetyl-D-glucosamine + 24 H+ + 24 UDP | cytosol | 2.7.8.- | S091751_RS17445 | -
isotetradecanoyl-lipoteichoic acid synthesis (n=24), linked, N-acetylglucosamine substituted | Isotetradecanoyllipoteichoic acid (n=24), linked, unsubstituted + 24 UDP-N-acetyl-alpha-D-glucosamine(2-) <-> 24 H+ + Isotetradecanoyllipoteichoic acid (n=24), linked, N-acetyl-D-glucosamine + 24 UDP | cytosol | 2.7.8.- | S091751_RS17445 | -
isopentadecanoyl-lipoteichoic acid synthesis (n=24), linked, N-acetylglucosamine substituted | Isopentadecanoyllipoteichoic acid (n=24), linked, unsubstituted + 24 UDP-N-acetyl-alpha-D-glucosamine(2-) <-> 24 H+ + Isopentadecanoyllipoteichoic acid (n=24), linked, N-acetyl-D-glucosamine + 24 UDP | cytosol | 2.7.8.- | S091751_RS17445 | -
isohexadecanoyl-lipoteichoic acid synthesis (n=24), linked, N-acetylglucosamine substituted | Isohexadecanoyllipoteichoic acid (n=24), linked, unsubstituted + 24 UDP-N-acetyl-alpha-D-glucosamine(2-) <-> 24 H+ + Isohexadecanoyllipoteichoic acid (n=24), linked, N-acetyl-D-glucosamine + 24 UDP | cytosol | 2.7.8.- | S091751_RS17445 | -
UDP-N-acetylenolpyruvoylglucosamine reductase | H+ + NADPH + UDP-N-acetyl-3-O-(1-carboxyvinyl)-D-glucosamine -> NADP+ + UDP-N-acetylmuramate | cytosol | 1.1.1.158 | S091751_RS17400 | -
UDP-N-acetylmuramoyl-L-alanine synthetase | L-alanine + ATP + UDP-N-acetylmuramate -> ADP + H+ + phosphate + UDP-N-acetylmuramoyl-L-alanine | cytosol | 6.3.2.8 | S091751_RS12700 | -
UDP-N-acetylmuramoyl-L-alanyl-D-glutamate synthetase | ATP + D-Glutamate + UDP-N-acetylmuramoyl-L-alanine -> ADP + H+ + phosphate + UDP-N-acetylmuramoyl-L-alanyl-D-glutamate | cytosol | 6.3.2.9 | S091751_RS10620 | -
UDP-N-acetylmuramoyl-L-alanyl-D-glutamyl-meso-2,6-diaminopimelate synthetase | meso-2,6-Diaminoheptanedioate + ATP + UDP-N-acetylmuramoyl-L-alanyl-D-glutamate -> ADP + H+ + phosphate + UDP-N-acetylmuramoyl-L-alanyl-D-gamma-glutamyl-meso-2,6-diaminopimelate | cytosol | 6.3.2.13 | - | -
UDP-N-acetylmuramoyl-L-alanyl-D-glutamyl-meso-2,6-diaminopimeloyl-D-alanyl-D-alanine synthetase | D-Alanyl-D-alanine + ATP + UDP-N-acetylmuramoyl-L-alanyl-D-gamma-glutamyl-meso-2,6-diaminopimelate -> ADP + H+ + phosphate + UDP-N-acetylmuramoyl-L-alanyl-D-glutamyl-meso-2,6-diaminopimeloyl-D-alanyl-D-alanine | cytosol | 6.3.2.15 | - | -
Undecaprenyl diphosphate synthase | Farnesyl diphosphate + 8 Isopentenyl diphosphate -> 8 Diphosphate + Undecaprenyl diphosphate | cytosol | 2.5.1.31 | S091751_RS16480 | -
URFGTT | 2-Octaprenyl-6-methoxy-1,4-benzoquinone + S-Adenosyl-L-methionine -> 2-Octaprenyl-3-methyl-6-methoxy-1,4-benzoquinone + S-Adenosyl-L-homocysteine + H+ | cytosol | 2.1.1.- | 1137129.3.4_13.peg or 1137129.3.684_13.peg | -